Valine, leucine and isoleucine degradation in Microcystis aeruginosa PCC 9809
Subsystem of Microcystis_aeruginosa_PCC_9809_net_KBase_model (jackmeersman/ComputationalBiologyResearch), a genome-scale metabolic model of Microcystis aeruginosa PCC 9809. It holds 5 reactions and 3 genes.
The model file names no subsystems; reactions are grouped by the subsystem or pathway that their identifiers have in BiGG, VMH, KEGG or MetaCyc, so a group may be only a fragment of its pathway.

- 2-Oxoglutarate + L-Isoleucine <=> L-Glutamate + 3MOP in the cytosol_0. L-Isoleucine:2-oxoglutarate aminotransferase (EC 2.6.1.42), encoded by kb|g.24956.CDS.2646.
- 2-Oxoglutarate + L-Valine <=> L-Glutamate + 3-Methyl-2-oxobutanoate in the cytosol_0. L-Valine:2-oxoglutarate aminotransferase (EC 2.6.1.42, 2.6.1.6), encoded by kb|g.24956.CDS.2646.
- 2-Oxoglutarate + L-Leucine <=> L-Glutamate + 4MOP in the cytosol_0. L-Leucine:2-oxoglutarate aminotransferase (EC 2.6.1.42, 2.6.1.6, 2.6.1.67), encoded by kb|g.24956.CDS.2646.
- L-Leucine <=> L-beta-Leucine in the cytosol_0. (2S)-alpha-Leucine 2,3-aminomutase (EC 5.4.3.7), encoded by kb|g.24956.CDS.2797.
- Acetyl-CoA + Propionyl-CoA <=> CoA + 2-Methylacetoacetyl-CoA in the cytosol_0. acetyl CoA propanoyl CoA 2 C acetyltransferase (EC 2.3.1.16, 2.3.1.9), encoded by kb|g.24956.CDS.540.